Glycerolipid metabolism in Pseudomonas aeruginosa
Subsystem of Pseudomonas_aeruginosa_RSW1_SEED_model (liaochen1988/Source_code_for_Pseudomonas_Metabolomics_Paper), a genome-scale metabolic model of Pseudomonas aeruginosa. It holds 4 reactions and 18 genes.
The model file names no subsystems; reactions are grouped by the subsystem or pathway that their identifiers have in BiGG, VMH, KEGG or MetaCyc, so a group may be only a fragment of its pathway.

reaction | equation | compartment | EC | gene rule | PMID
ATP:glycerol 3-phosphotransferase | ATP + Glycerol <=> ADP + H+ + Glycerol-3-phosphate | cytosol_0 | 2.7.1.30 | fig|287.6644.peg.2123 or fig|287.6644.peg.1503 or fig|287.6644.peg.1506 | -
Glycerol:NAD+ oxidoreductase | NAD + Glycerol <=> NADH + H+ + D-Glyceraldehyde | cytosol_0 | 1.1.1.-, 1.1.1.1, 1.1.1.21 | fig|287.6644.peg.4609 or fig|287.6644.peg.6188 or fig|287.6644.peg.3629 or fig|287.6644.peg.3279 or fig|287.6644.peg.3492 or fig|287.6644.peg.6468 | -
D-Glyceraldehyde:NAD+ oxidoreductase | H2O + NAD + D-Glyceraldehyde => NADH + 2 H+ + Glycerate | cytosol_0 | 1.2.1.3 | fig|287.6644.peg.3486 or fig|287.6644.peg.427 or fig|287.6644.peg.6350 or fig|287.6644.peg.1012 or fig|287.6644.peg.833 or fig|287.6644.peg.242 or fig|287.6644.peg.1586 or fig|287.6644.peg.3636 | -
propane-1,3-diol:NAD+ 1-oxidoreductase | NAD + 1,3-Propanediol <=> NADH + H+ + 3-Hydroxypropanal | cytosol_0 | 1.1.1.202 | fig|287.6644.peg.3374 or fig|287.6644.peg.3374 | -

Genes: fig|287.6644.peg.2123, fig|287.6644.peg.1503, fig|287.6644.peg.1506, fig|287.6644.peg.4609, fig|287.6644.peg.6188, fig|287.6644.peg.3629, fig|287.6644.peg.3279, fig|287.6644.peg.3492, fig|287.6644.peg.6468, fig|287.6644.peg.3374, fig|287.6644.peg.3486, fig|287.6644.peg.427, fig|287.6644.peg.6350, fig|287.6644.peg.1012, fig|287.6644.peg.833, fig|287.6644.peg.242, fig|287.6644.peg.1586, fig|287.6644.peg.3636